De Novo Triacylglycerol Biosynthesis TG(22:1(13Z)/22:4(7Z,10Z,13Z,16Z)/22:4(7Z,10Z,13Z,16Z)) (SMP0068299, PW069309)

Organism: Mus musculus
Category: Metabolic

Description
A triglyceride (TG, triacylglycerol, TAG, or triacylglyceride) is an ester derived from glycerol and three fatty acids. Triglycerides are the main constituents of body fat in humans and other animals, as well as vegetable fat. They are also present in the blood to enable the bidirectional transference of adipose fat and blood glucose from the liver, and are a major component of human skin oils (Wikipedia). De novo biosynthesis of triglycerides is also known as the phosphatidic acid pathway, and it is mainly associated with the liver and adipose tissue. All membrane-localized enzymes are coloured dark green in the image. First, dihydroxyacetone phosphate (or glycerone phosphate) from glycolysis is used by the cytosolic enzyme glycerol-3-phosphate dehydrogenase [NAD(+)] to synthesize sn-glycerol 3-phosphate. Second, the mitochondrial outer membrane enzyme glycerol-3-phosphate acyltransferase esterifies an acyl-group to the sn-1 position of sn-glycerol 3-phosphate to form 1-acyl-sn-glycerol 3-phosphate (lysophosphatidic acid or LPA). The next three steps are localized to the endoplasmic reticulum membrane. The enzyme 1-acyl-sn-glycerol-3-phosphate acyltransferase converts LPA into phosphatidic acid (1,2-diacyl-sn-glycerol 3-phosphate) by esterifying an acyl-group to the sn-2 position of the glycerol backbone. Next, magnesium-dependent phosphatidate phosphatase catalyzes the conversion of phosphatidic acid into diacylglycerol. Last, the enzyme diacylglycerol O-acyltransferase synthesizes triacylglycerol from diacylglycerol and a fatty acyl-CoA.

Proteins
Diacylglycerol O-acyltransferase 1 (Dgat1, Q9Z2A7); Glycerol-3-phosphate acyltransferase 1, mitochondrial (Gpam, Q61586); Phosphatidate phosphatase LPIN1 (Lpin1, Q91ZP3); 1-acyl-sn-glycerol-3-phosphate acyltransferase beta (Agpat2, Q8K3K7); Glycerol-3-phosphate dehydrogenase [NAD(+)], cytoplasmic (Gpd1, P13707)

Metabolites
Adrenoyl-CoA; Coenzyme A; DG(22:1(13Z)/22:4(7Z,10Z,13Z,16Z)/0:0); Dihydroxyacetone phosphate; Erucoyl-CoA; Glycerol 3-phosphate; Hydrogen Ion; LPA(22:1(13Z)/0:0); NAD; NADH; PA(22:1(13Z)/22:4(7Z,10Z,13Z,16Z)); Phosphate; TG(22:1(13Z)/22:4(7Z,10Z,13Z,16Z)/22:4(7Z,10Z,13Z,16Z)); Water

Reactions
1. NADH + Dihydroxyacetone phosphate + Hydrogen Ion => NAD + Glycerol 3-phosphate; enzyme: Glycerol-3-phosphate dehydrogenase [NAD(+)], cytoplasmic (Gpd1)
2. Glycerol 3-phosphate + Erucoyl-CoA => Coenzyme A + LPA(22:1(13Z)/0:0); enzyme: Glycerol-3-phosphate acyltransferase 1, mitochondrial (Gpam)
3. Transport: LPA(22:1(13Z)/0:0) [Mitochondrial Outer Membrane] => LPA(22:1(13Z)/0:0) [Endoplasmic Reticulum Membrane]
4. LPA(22:1(13Z)/0:0) + Adrenoyl-CoA => Coenzyme A + PA(22:1(13Z)/22:4(7Z,10Z,13Z,16Z)); enzyme: 1-acyl-sn-glycerol-3-phosphate acyltransferase beta (Agpat2)
5. Water + PA(22:1(13Z)/22:4(7Z,10Z,13Z,16Z)) => DG(22:1(13Z)/22:4(7Z,10Z,13Z,16Z)/0:0) + Phosphate; enzyme: Phosphatidate phosphatase LPIN1 (Lpin1)
6. DG(22:1(13Z)/22:4(7Z,10Z,13Z,16Z)/0:0) + Adrenoyl-CoA => Coenzyme A + TG(22:1(13Z)/22:4(7Z,10Z,13Z,16Z)/22:4(7Z,10Z,13Z,16Z)); enzyme: Diacylglycerol O-acyltransferase 1 (Dgat1)

Linked pathways
Glycolysis via Dihydroxyacetone phosphate